KBase model GCF_000023125.1: beta-Alanine metabolism
Organism: Dyadobacter fermentans DSM 18053
5 reactions and 6 genes.
The model file names no subsystems; reactions are grouped by the subsystem or pathway that their identifiers have in BiGG, VMH, KEGG or MetaCyc, so a group may be only a fragment of its pathway.

1. 3-Oxopropanoate:NAD+ oxidoreductase (decarboxylating, CoA-acetylating) (rxn00501_c0), EC 1.2.1.18, 1.2.1.27
   NAD + CoA + 3-Oxopropanoate <=> NADH + CO2 + Acetyl-CoA  (cytosol)
   Genes: DFER_RS28445
   KEGG R00705

2. 3-Hydroxypropionyl-CoA hydro-lyase (rxn02181_c0), EC 4.2.1.116, 4.2.1.17
   3-Hydroxypropanoyl-CoA <=> H2O + Acrylyl-CoA  (cytosol)
   Genes: DFER_RS21000
   KEGG R03045

3. L-aspartate 1-carboxy-lyase (beta-alanine-forming) (rxn00346_c0), EC 4.1.1.11, 4.1.1.15
   L-Aspartate + H+ => CO2 + beta-Alanine  (cytosol)
   Genes: DFER_RS22680
   KEGG R00489

4. 3-aminopropanal:NAD+ oxidoreductase (rxn00653_c0), EC 1.2.1.-, 1.2.1.19, 1.2.1.3
   NADH + 2 H+ + beta-Alanine <=> H2O + NAD + 3-Aminopropanal  (cytosol)
   Genes: DFER_RS12345 and DFER_RS00355
   KEGG R00904

5. (R)-Pantoate:beta-alanine ligase (AMP-forming) (rxn01791_c0), EC 6.3.2.1
   ATP + beta-Alanine + Pantoate => PPi + AMP + 2 H+ + PAN  (cytosol)
   Genes: DFER_RS22690
   KEGG R02473

Genes: DFER_RS28445, DFER_RS21000, DFER_RS22680, DFER_RS12345, DFER_RS00355, DFER_RS22690